KBase model GCF_000214355.1: Citrate cycle (TCA cycle)
Organism: Leadbettera azotonutricia ZAS-9
6 reactions and 5 genes.
The model file names no subsystems; reactions are grouped by the subsystem or pathway that their identifiers have in BiGG, VMH, KEGG or MetaCyc, so a group may be only a fragment of its pathway.

- NAD + L-Malate <-> NADH + Oxaloacetate + H+ in the cytosol. (S)-malate:NAD+ oxidoreductase (EC 1.1.1.299, 1.1.1.37), encoded by TREAZ_RS12940.
- H2O + Acetyl-CoA + Oxaloacetate -> CoA + H+ + Citrate in the cytosol. acetyl-CoA:oxaloacetate C-acetyltransferase (thioester-hydrolysing) (EC 2.3.3.1, 2.3.3.16, 2.3.3.3), encoded by TREAZ_RS13270 and TREAZ_RS11600.
- L-Malate <-> H2O + Fumarate in the cytosol. (S)-malate hydro-lyase (fumarate-forming) (EC 4.2.1.2), encoded by TREAZ_RS10320.
- NADP + Isocitrate <-> NADPH + H+ + Oxalosuccinate in the cytosol. Isocitrate:NADP+ oxidoreductase (decarboxylating) (EC 1.1.1.42), encoded by TREAZ_RS06235.
- H+ + Oxalosuccinate -> CO2 + 2-Oxoglutarate in the cytosol. oxalosuccinate carboxy-lyase (2-oxoglutarate-forming) (EC 1.1.1.42, 4.1.1.-), encoded by TREAZ_RS06235.
- ATP + CoA + Succinate -> ADP + Phosphate + Succinyl-CoA in the cytosol. Succinate:CoA ligase (ADP-forming) (EC 6.2.1.5), no gene assigned.

Genes: TREAZ_RS06235, TREAZ_RS12940, TREAZ_RS10320, TREAZ_RS13270, TREAZ_RS11600